Pentose and glucuronate interconversions in Oenococcus oeni PSU-1
Subsystem of KBase model GCF_000014385.1, a genome-scale metabolic model of Oenococcus oeni PSU-1. It holds 4 reactions and 4 genes.
The model file names no subsystems; reactions are grouped by the subsystem or pathway that their identifiers have in BiGG, VMH, KEGG or MetaCyc, so a group may be only a fragment of its pathway.

1. ATP:D-ribulose 5-phosphotransferase (rxn01114_c0), EC 2.7.1.16, 2.7.1.47
   ATP + D-Ribulose <-> ADP + H+ + D-Ribulose5-phosphate  (cytosol)
   Genes: OEOE_RS01075

2. UTP:alpha-D-glucose-1-phosphate uridylyltransferase (rxn00213_c0), EC 2.7.7.9
   UTP + Glucose-1-phosphate <-> PPi + UDP-glucose  (cytosol)
   Genes: OEOE_RS02690

3. ATP:L-ribulose 5-phosphotransferase (rxn01763_c0), EC 2.7.1.16
   ATP + L-Ribulose <-> ADP + H+ + L-ribulose-5-phosphate  (cytosol)
   Genes: OEOE_RS01075

4. L-Arabitol:NADP+ 1-oxidoreductase (rxn01291_c0), EC 1.1.1.21
   NADP + L-Lyxitol <-> NADPH + H+ + L-Arabinose  (cytosol)
   Genes: OEOE_RS07490 and OEOE_RS08970

Genes: OEOE_RS01075, OEOE_RS02690, OEOE_RS07490, OEOE_RS08970